Styrene degradation in Anaerotruncus colihominis
Subsystem of 169435.91 (emmamglass/ProbioticsAndWomensHealth), a genome-scale metabolic model of Anaerotruncus colihominis. It holds 3 reactions and 5 genes.
The model file names no subsystems; reactions are grouped by the subsystem or pathway that their identifiers have in BiGG, VMH, KEGG or MetaCyc, so a group may be only a fragment of its pathway.
Identifiers like mets:DK389_07795 are KEGG genes, often of other species, which seem to stand in for this genome's matching genes.

1. Acrylamidase (rxn38278_c), EC 3.5.1.4
   Acrylamide + H2O => Acrylate + NH3  (cytosol)
   Genes: mets:DK389_07795 or vei:Veis_0353 or lagg:B0E33_10030

2. NIT2 (NITRILASE 2) (rxn31354_c), EC 3.5.5.1
   NH3 + PACT => Benzyl cyanide + 2 H2O + H+  (cytosol)
   Genes: gms:SOIL9_79060

3. rxn03704 (rxn03704_c), EC 1.13.11.2
   3-Vinylcatechol + O2 => 2-Hydroxy-6-oxoocta-2,4,7-trienoate + H+  (cytosol)
   Genes: fam:OYT1_ch0909

Genes: mets:DK389_07795, vei:Veis_0353, lagg:B0E33_10030, gms:SOIL9_79060, fam:OYT1_ch0909